One subsystem of KBase model GCF_000590475.1, a genome-scale metabolic model of Stutzerimonas stutzeri: 7 reactions and 11 genes.
The model file names no subsystems; reactions are grouped by the subsystem or pathway that their identifiers have in BiGG, VMH, KEGG or MetaCyc, so a group may be only a fragment of its pathway.

1. ammonium-hydroxide:NADP+ oxidoreductase, EC 1.6.6.-, 1.7.1.15, 1.7.1.4
   3 NADH + 5 H+ + Nitrite -> 2 H2O + 3 NAD + NH3  (cytosol)
   Genes: CH92_RS12930 and CH92_RS12920 and CH92_RS09720 and CH92_RS09725 and CH92_RS12925

2. carbonate hydro-lyase (carbon-dioxide-forming), EC 4.2.1.1
   H+ + H2CO3 <-> H2O + CO2  (cytosol)
   Genes: CH92_RS00485 and CH92_RS01395 and CH92_RS16245 and CH92_RS01090

3. nitric oxide, NAD(P)H2:oxygen oxidoreductase, EC 1.14.12.17
   NADH + 2 O2 + 2 NO <-> NAD + H+ + 2 Nitrate  (cytosol)
   Genes: CH92_RS05645

4. nitric oxide, NADPH2:oxygen oxidoreductase, EC 1.14.12.17
   NADPH + 2 O2 + 2 NO <-> NADP + H+ + 2 Nitrate  (cytosol)
   Genes: CH92_RS05645

5. Nitrite reductase (NAD(P)H), EC 1.7.1.4
   3 NADPH + 5 H+ + Nitrite -> 2 H2O + 3 NADP + NH3  (cytosol)
   Genes: (CH92_RS12920 and CH92_RS09725) or (CH92_RS12925 and CH92_RS09720)

6. Cyanate C-N-lyase, EC 4.2.1.104
   H+ + H2CO3 + Cyanate <-> CO2 + Carbamate  (cytosol)
   Genes: CH92_RS17060

7. carbamate hydro-lyase, EC 3.5.1.110, 4.2.1.104
   2 H+ + Carbamate <-> CO2 + NH3  (cytosol)
   Genes: CH92_RS17060

Genes: CH92_RS12930, CH92_RS12920, CH92_RS09720, CH92_RS09725, CH92_RS12925, CH92_RS17060, CH92_RS00485, CH92_RS01395, CH92_RS16245, CH92_RS01090, CH92_RS05645

Subsystem: Nitrogen metabolism